# Cardiolipin Biosynthesis CL(12:0/14:0/i-14:0/a-21:0) (PW266350)

Organism: Mus musculus
Category: Metabolic
Propagated by homology from PW191858

## Description
Cardiolipin (CL) is an important component of the inner mitochondrial membrane where it constitutes about 20% of the total lipid composition. It is essential for the optimal function of numerous enzymes that are involved in mitochondrial energy metabolism (Wikipedia). Cardiolipin biosynthesis occurs mainly in the mitochondria, but there also exists an alternative synthesis route for CDP-diacylglycerol that takes place in the endoplasmic reticulum. This second route may supplement this pathway. All membrane-localized enzymes are coloured dark green in the image. First, dihydroxyacetone phosphate (or glycerone phosphate) from glycolysis is used by the cytosolic enzyme glycerol-3-phosphate dehydrogenase [NAD(+)] to synthesize sn-glycerol 3-phosphate. Second, the mitochondrial outer membrane enzyme glycerol-3-phosphate acyltransferase esterifies an acyl-group to the sn-1 position of sn-glycerol 3-phosphate to form 1-acyl-sn-glycerol 3-phosphate (lysophosphatidic acid or LPA). Third, the enzyme 1-acyl-sn-glycerol-3-phosphate acyltransferase converts LPA into phosphatidic acid (PA or 1,2-diacyl-sn-glycerol 3-phosphate) by esterifying an acyl-group to the sn-2 position of the glycerol backbone. PA is then transferred to the inner mitochondrial membrane to continue cardiolipin synthesis. Fourth, magnesium-dependent phosphatidate cytidylyltransferase catalyzes the conversion of PA into CDP-diacylglycerol. Fifth, CDP-diacylglycerol--glycerol-3-phosphate 3-phosphatidyltransferase synthesizes phosphatidylglycerophosphate (PGP). Sixth, phosphatidylglycerophosphatase and protein-tyrosine phosphatase dephosphorylates PGP to form phosphatidylglycerol (PG). Last, cardiolipin synthase catalyzes the synthesis of cardiolipin by transferring a phosphatidyl group from a second CDP-diacylglycerol to PG. It requires a divalent metal cation cofactor.

## Proteins
Glycerol-3-phosphate dehydrogenase [NAD(+)], cytoplasmic (Gpd1, P13707); Glycerol-3-phosphate dehydrogenase [NAD(+)], cytoplasmic (Gpd1, Q5DTS5); 1-Acyl-sn-glycerol-3-phosphate acyltransferase epsilon (Agpat5, Q9D1E8); 1-acyl-sn-glycerol-3-phosphate acyltransferase epsilon (Agpat5, Q8CGN6); Phosphatidate cytidylyltransferase 2 (Cds2, Q99L43); Phosphatidate cytidylyltransferase 2 (Cds2, Q6NSU1); CDP-diacylglycerol--glycerol-3-phosphate 3-phosphatidyltransferase, mitochondrial (Pgs1, Q8BHF7); CDP-diacylglycerol--glycerol-3-phosphate 3-phosphatidyltransferase, mitochondrial (Pgs1, Q8R4R7); Phosphatidylglycerophosphatase and protein-tyrosine phosphatase 1 (Ptpmt1, Q66GT5); Phosphatidylglycerophosphatase and protein-tyrosine phosphatase 1 (Ptpmt1, Q9D622); Glycerol-3-phosphate acyltransferase; Cardiolipin synthase

## Genes in the diagram
Gpam, Crls1

## Metabolites
CDP-DG(12:0/14:0); CDP-DG(i-14:0/a-21:0); Coenzyme A; Cytidine monophosphate; Cytidine triphosphate; Dihydroxyacetone phosphate; Glycerol 3-phosphate; Hydrogen Ion; Lauroyl-CoA; LysoPA(12:0/0:0); NAD; NADH; PA(12:0/14:0); PG(16:0/16:0); PGP(12:0/14:0); Phosphate; Pyrophosphate; Tetradecanoyl-CoA ; Water

## Reactions among these elements
1. Dihydroxyacetone phosphate + NADH => Glycerol 3-phosphate + NAD; enzyme: Glycerol-3-phosphate dehydrogenase [NAD(+)], cytoplasmic (Gpd1)
2. Lauroyl-CoA + Glycerol 3-phosphate => Coenzyme A + LysoPA(12:0/0:0); enzyme: Glycerol-3-phosphate acyltransferase (Gpam), glycerol-3-phosphate acyltransferase